2-carboxy-1,4-naphthoquinol biosynthesis in an organism or community that the file does not name
Subsystem of output_orthofinder_from_LF82 (PaulineGHG/aucomana), a genome-scale metabolic model of an organism or community that the file does not name. It holds 3 reactions and 4 genes.

1. Isochorismate synthase entC
   chorismate ⇌ isochorismate  (cytosol)
   Genes: (EC042_2509) or (EC042_0631)

2. 2-succinylbenzoate--CoA ligase
   2-succinylbenzoate + CoA + ATP → 4-(2'-carboxyphenyl)-4-oxobutyryl-CoA + AMP + diphosphate  (cytosol)
   Genes: EC042_2504

3. Naphthoate synthase
   H+ + 4-(2'-carboxyphenyl)-4-oxobutyryl-CoA → 1,4-dihydroxy-2-naphthoyl-CoA + H2O  (cytosol)
   Genes: EC042_2506